Nucleotide interconversion in Salmonella enterica subsp enterica serovar Agona str 41 E 09
Subsystem of AGORA2 Salmonella enterica subsp enterica serovar Agona str 41 E 09, a genome-scale metabolic model of Salmonella enterica subsp enterica serovar Agona str 41 E 09, version 2.01. It holds 84 reactions and 68 genes.

1. 2,3-Cyclic UMP 3-nucleotidohydrolase (23PDE2), EC 3.1.4.16
   2,3-cyclic UMP(1-) + Water => 3-UMP(2-) + proton  (cytosol)
   Genes: WP_000589380.1 or SA41_RS28320

2. 2,3-Cyclic CMP 3-nucleotidohydrolase (23PDE4), EC 3.1.4.16
   2,3-Cyclic CMP + Water => 3-cmp + proton  (cytosol)
   Genes: WP_000589380.1 or SA41_RS28320

3. 2,3-Cyclic AMP 3-nucleotidohydrolase (23PDE7), EC 3.1.4.16
   2,3-Cyclic AMP + Water => 3-AMP(2-) + proton  (cytosol)
   Genes: WP_000589380.1 or SA41_RS28320

4. 2,3-Cyclic GMP 3-nucleotidohydrolase (23PDE9), EC 3.1.4.16
   2,3-Cyclic GMP + Water => 3-GMP + proton  (cytosol)
   Genes: SA41_RS28320 or WP_000589380.1

5. Adenylate Kinase (ADK1), EC 2.7.4.3
   AMP + ATP <=> 2 ADP  (cytosol)
   Genes: 1265652.3.1041_17.peg

6. adenylate kinase (Inorganic triphosphate) (ADK2), EC 2.7.4.3
   AMP + triphosphate(5-) <=> ADP + Diphosphate  (cytosol)
   Genes: WP_001220237.1 or SA41_RS12305

7. Adentylate Kinase (GTP) (ADK3), EC 2.7.4.10, 2.7.4.4
   AMP + GTP <=> ADP + GDP  (cytosol)
   Genes: 1265652.3.1041_17.peg

8. Adenylate Cyclase (ADNCYC), EC 4.6.1.1
   ATP => 3,5-cyclic AMP(1-) + Diphosphate  (cytosol)
   Genes: (WP_000281716.1 or SA41_RS20340 or SA41_RS21665) or (SA41_RS20340 or WP_000281716.1 or SA41_RS21665)

9. 3, 5-Cyclic-Nucleotide Phosphodiesterase (PDE1), EC 3.1.4.17, 3.1.4.53
   3,5-cyclic AMP(1-) + Water => AMP + proton  (cytosol)
   Genes: SA41_RS28605

10. ADPribose Diphosphatase (ADPRDP), EC 3.6.1.13
   ADPribose + Water => AMP + 2 proton + alpha-D-Ribose 5-phosphate  (cytosol)
   Genes: SA41_RS28595

11. AMP nucleosidase (AMPN), EC 3.2.2.4
   AMP + Water => Adenine + alpha-D-Ribose 5-phosphate  (cytosol)
   Genes: WP_000428200.1 or SA41_RS13685

12. Purine-Nucleoside Phosphorylase (Adenosine) (PUNP1), EC 2.4.2.1
   Adenosine + hydrogenphosphate <=> Adenine + alpha-D-Ribose 1-phosphate  (cytosol)
   Genes: SA41_RS16485 or SA41_RS25110 or (WP_001119748.1 or WP_000224864.1)

13. Purine-Nucleoside Phosphorylase (Xanthosine) (PUNP7), EC 2.4.2.-, 2.4.2.1
   hydrogenphosphate + xanthosine <=> alpha-D-Ribose 1-phosphate + Xanthine  (cytosol)
   Genes: SA41_RS16485 or SA41_RS25110 or (WP_001119748.1 or WP_000224864.1)

14. Ap4A hydrolase (AP4AH), EC 3.6.1.41
   P(1),P(4)-bis(5-adenosyl) tetraphosphate(4-) + Water => 2 ADP + 2 proton  (cytosol)
   Genes: SA41_RS08250

15. 3, 5-Bisphosphate Nucleotidase (BPNT), EC 3.1.3.7, 3.1.3.97
   Water + adenosine 3,5-bismonophosphate(4-) => AMP + hydrogenphosphate  (cytosol)
   Genes: SA41_RS28325 or WP_001241923.1

16. 3,5-Cyclic-nucleotide 5-nucleotidohydrolase (CNNH)
   3,5-Cyclic nucleotide + Water <=> Nucleoside 5-phosphate  (cytosol)
   Genes: SA41_RS28605

17. ATPcytidine 5-Phosphotransferase (CYTDK1), EC 2.7.1.213, 2.7.1.48
   ATP + Cytidine => ADP + CMP + proton  (cytosol)
   Genes: SA41_RS19645 or WP_000132082.1 or (SA41_RS18445 or WP_000806795.1)

18. cytidine kinase (GTP) (CYTDK2), EC 2.7.1.213, 2.7.1.48
   Cytidine + GTP => CMP + GDP + proton  (cytosol)
   Genes: SA41_RS19645 or WP_000132082.1 or (SA41_RS18445 or WP_000806795.1)

19. Cytidylate Kinase (CMP) (CYTK1), EC 2.7.4.14, 2.7.4.25
   ATP + CMP <=> ADP + CDP  (cytosol)
   Genes: SA41_RS28095 or WP_000125007.1

20. adenylate kinase (CTP) (ADK5)
   AMP + CTP <=> ADP + CDP  (cytosol)
   Genes: 1265652.3.1041_17.peg

21. Nucleoside-Diphosphate Kinase (ATP:CDP) (NDPK3), EC 2.7.4.6
   ATP + CDP <=> ADP + CTP  (cytosol)
   Genes: SA41_RS26535 or WP_000963846.1

22. dCTP deaminase (DCTPD2), EC 3.5.4.13
   CTP + Water + proton => Ammonium + UTP  (cytosol)
   Genes: WP_001234783.1 or SA41_RS19640

23. CTP Synthase (NH3) (CTPS1), EC 6.3.4.2
   ATP + Ammonium + UTP => ADP + CTP + 2 proton + hydrogenphosphate  (cytosol)
   Genes: SA41_RS18600 or (WP_000207646.1 or SA41_RS10100)

24. ribonucleoside-triphosphate reductase (CTP) (RNTR3), EC 1.17.4.2
   CTP + Reduced thioredoxin => dCTP + Water + Oxidized thioredoxin  (cytosol)
   Genes: SA41_RS24185

25. adenylate kinase (dCTP) (ADK8)
   AMP + dCTP <=> ADP + dCDP  (cytosol)
   Genes: 1265652.3.1041_17.peg

26. Cytidylate Kinase (dCMP) (CYTK2), EC 2.7.4.13, 2.7.4.14, 2.7.4.25
   ATP + dCMP <=> ADP + dCDP  (cytosol)
   Genes: WP_000125007.1 or SA41_RS28095

27. Nucleoside-Diphosphate Kinase (ATP:dCDP) (NDPK7), EC 2.7.4.6
   ATP + dCDP <=> ADP + dCTP  (cytosol)
   Genes: SA41_RS26535 or WP_000963846.1

28. dCTP deaminase (DCTPD), EC 3.5.4.13
   dCTP + Water + proton => dUTP + Ammonium  (cytosol)
   Genes: SA41_RS19640 or WP_001234783.1

29. adenylate kinase (dUTP) (ADK11)
   AMP + dUTP <=> ADP + dUDP  (cytosol)
   Genes: 1265652.3.1041_17.peg

30. Nucleoside-Diphosphate Kinase (ATP:dUDP) (NDPK6), EC 2.7.4.6
   ATP + dUDP <=> ADP + dUTP  (cytosol)
   Genes: SA41_RS26535 or WP_000963846.1

31. ATP:dUMP Phosphotransferase (URIDK3), EC 3.2.1.18
   ATP + dUMP <=> ADP + dUDP  (cytosol)
   Genes: WP_000046966.1 or SA41_RS24390

32. UTPcytidine 5-phosphotransferase (CYTDK4), EC 2.7.1.48
   Cytidine + UTP => CMP + proton + UDP  (cytosol)
   Genes: SA41_RS19645 or WP_000132082.1 or (WP_000806795.1 or SA41_RS18445)

33. Nucleoside-Diphosphate Kinase (ATP:UDP) (NDPK2), EC 2.7.4.6
   ATP + UDP <=> ADP + UTP  (cytosol)
   Genes: 1265652.3.4223_16.peg

34. ribonucleoside-triphosphate reductase (UTP) (RNTR4), EC 1.17.4.2
   Reduced thioredoxin + UTP => dUTP + Water + Oxidized thioredoxin  (cytosol)
   Genes: SA41_RS24185

35. Uridine triphosphate:AMP phosphotransferase (UTPATPT), EC 2.7.4.10
   AMP + UTP <=> ADP + UDP  (cytosol)
   Genes: 1265652.3.1041_17.peg

36. Ribonucleoside-Diphosphate Reductase (CDP) (RNDR3), EC 1.17.4.1
   CDP + Reduced thioredoxin => dCDP + Water + Oxidized thioredoxin  (cytosol)
   Genes: SA41_RS10360 or (SA41_RS08945 and SA41_RS08950 and SA41_RS08940) or SA41_RS10355

37. Deoxyguanylate Kinase (dGMP:ATP) (DGK1), EC 2.7.4.12, 2.7.4.13, 2.7.4.8
   ATP + dGMP <=> ADP + dGDP  (cytosol)
   Genes: (SA41_RS24390 or WP_000046966.1) or (WP_000046966.1 or SA41_RS24390)

38. adenylate kinase (dGTP) (ADK9)
   AMP + dGTP <=> ADP + dGDP  (cytosol)
   Genes: 1265652.3.1041_17.peg

39. Nucleoside-Diphosphate Kinase (ATP:dGDP) (NDPK5), EC 2.7.4.6
   ATP + dGDP <=> ADP + dGTP  (cytosol)
   Genes: SA41_RS26535 or WP_000963846.1

40. Deoxyuridine Kinase (ATP:Deoxyuridine) (DURIK1), EC 2.7.1.145, 2.7.1.21
   ATP + Deoxyuridine => ADP + dUMP + proton  (cytosol)
   Genes: (SA41_RS12355 or WP_000068097.1) or WP_001173663.1

41. Thymidylate Synthase (TMDS), EC 2.1.1.45
   dUMP + 5,10-Methylenetetrahydrofolate => 7,8-Dihydrofolate + dTMP  (cytosol)
   Genes: 1265652.3.4403_20.peg

42. DTMP Kinase (DTMPK), EC 2.7.4.12, 2.7.4.13, 2.7.4.9
   ATP + dTMP => ADP + dTDP  (cytosol)
   Genes: SA41_RS13230 or WP_000535396.1

43. adenylate kinase (dTTP) (ADK10)
   AMP + dTTP <=> ADP + dTDP  (cytosol)
   Genes: 1265652.3.1041_17.peg

44. Nucleoside-Diphosphate Kinase (ATP:dTDP) (NDPK4), EC 2.7.4.6
   ATP + dTDP <=> ADP + dTTP  (cytosol)
   Genes: SA41_RS26535 or WP_000963846.1

45. Deoxyuridine Phosphorylase (DURIPP), EC 2.4.2.1, 2.4.2.2, 2.4.2.3, 2.4.2.4
   Deoxyuridine + hydrogenphosphate <=> 2-Deoxy-D-ribose 1-phosphate + uracil  (cytosol)
   Genes: SA41_RS16485 or (WP_000224864.1 or WP_001119748.1)

46. guanosine-5-triphosphate,3-diphosphate diphosphatase (GTPDPDP), EC 3.6.1.40
   Guanosine 3-diphosphate 5-triphosphate + Water => proton + hydrogenphosphate + Guanosine 3,5-bis(diphosphate)  (cytosol)
   Genes: SA41_RS20235 or WP_001089447.1

47. guanosine-3,5-bis(diphosphate) 3-diphosphatase (PPGPPDP), EC 3.1.7.2
   Water + Guanosine 3,5-bis(diphosphate) => GDP + Diphosphate  (cytosol)
   Genes: SA41_RS18545 or SA41_RS24400

48. Inosine hydrolase (INSH), EC 3.2.2.8
   Water + Inosine => Hypoxanthine + D-ribose  (cytosol)
   Genes: SA41_RS16875

49. Nucleoside-Diphosphate Kinase (ATP:GDP) (NDPK1), EC 2.7.4.6
   ATP + GDP <=> ADP + GTP  (cytosol)
   Genes: SA41_RS26535 or WP_000963846.1

50. Nucleoside-Diphosphate Kinase (ATP:DIDP) (NDPK10), EC 2.7.4.6
   ATP + dIDP <=> ADP + dITP(4-)  (cytosol)
   Genes: WP_000963846.1

51. ATP:nucleoside-phosphate phosphotransferase (NPPH)
   ATP + Nucleoside phosphate <=> ADP + Nucleoside diphosphate  (cytosol)
   Genes: SA41_RS24390 or WP_000046966.1

52. 5-Nucleotidase (dAMP) (NTD6), EC 3.1.3.5, 3.1.3.89
   dAMP(2-) + Water => 2-deoxyadenosine + hydrogenphosphate  (cytosol)
   Genes: SA41_RS24890 or SA41_RS12275 or SA41_RS16790

53. Deoxyadenosine Deaminase (DADA), EC 3.5.4.4
   2-deoxyadenosine + Water + proton => Deoxyinosine + Ammonium  (cytosol)
   Genes: SA41_RS15555 or WP_000565565.1

54. 5-Nucleotidase (AMP) (NTD7), EC 3.1.3.5
   AMP + Water => Adenosine + hydrogenphosphate  (cytosol)
   Genes: SA41_RS16790 or SA41_RS12275 or SA41_RS24890

55. Adenosine Kinase (ADNK1), EC 2.7.1.20, 2.7.1.74
   Adenosine + ATP => ADP + AMP + proton  (cytosol)
   Genes: SA41_RS17895 or WP_001270913.1

56. 5-Nucleotidase (dGMP) (NTD8), EC 3.1.3.5, 3.1.3.89
   dGMP + Water => Deoxyguanosine + hydrogenphosphate  (cytosol)
   Genes: SA41_RS12275 or SA41_RS16790 or SA41_RS24890

57. 3, 5-Cyclic-Nucleotide Phosphodiesterase (PDE4), EC 3.1.4.17, 3.1.4.35
   3,5-cyclic GMP(1-) + Water => GMP + proton  (cytosol)
   Genes: SA41_RS28605

58. Guanylate Kinase (GMP:ATP) (GK1), EC 2.7.4.8
   ATP + GMP <=> ADP + GDP  (cytosol)
   Genes: (WP_000046966.1 or SA41_RS24390) or (WP_000046966.1 or SA41_RS24390)

59. guanylate kinase (GMPdATP) (GK2), EC 2.7.4.8
   dATP + GMP <=> dADP + GDP  (cytosol)
   Genes: SA41_RS24390 or WP_000046966.1

60. adenylate kinase (dATP) (ADK7)
   AMP + dATP <=> ADP + dADP  (cytosol)
   Genes: 1265652.3.1041_17.peg

61. Nucleoside-Diphosphate Kinase (ATP:dADP) (NDPK8), EC 2.7.4.6
   ATP + dADP <=> ADP + dATP  (cytosol)
   Genes: SA41_RS26535 or WP_000963846.1

62. ATP:AMP Phosphotransferase Ec:2.7.4.11 (r0345)
   ATP + dAMP(2-) <=> ADP + dADP  (cytosol)
   Genes: WP_001220237.1 or SA41_RS12305

63. GMP Reductase (GMPR), EC 1.7.1.7
   GMP + 2 proton + Nicotinamide adenine dinucleotide phosphate - reduced => IMP + Nicotinamide adenine dinucleotide phosphate + Ammonium  (cytosol)
   Genes: 1265652.3.2324.peg

64. Adenylosuccinate Synthase (ADSS), EC 6.3.4.4
   L-aspartate + GTP + IMP => N6-(1,2-Dicarboxyethyl)-AMP + GDP + 2 proton + hydrogenphosphate  (cytosol)
   Genes: 1265652.3.2704.peg

65. IMP Dehydrogenase (IMPD), EC 1.1.1.205
   Water + IMP + Nicotinamide adenine dinucleotide => proton + Nicotinamide adenine dinucleotide - reduced + Xanthosine 5-phosphate  (cytosol)
   Genes: 1265652.3.4210_19.peg

66. GMP Synthase (GMPS2), EC 6.3.5.2
   ATP + L-glutamine + Water + Xanthosine 5-phosphate => AMP + L-glutamate + GMP + 2 proton + Diphosphate  (cytosol)
   Genes: 1265652.3.4209_17.peg

67. 5-Nucleotidase (GMP) (NTD9), EC 3.1.3.5
   GMP + Water => Guanosine + hydrogenphosphate  (cytosol)
   Genes: SA41_RS12275 or SA41_RS16790 or SA41_RS24890

68. Guanosine ribohydrolase (GNNUC), EC 3.2.2.1
   Guanosine + Water => Guanine + D-ribose  (cytosol)
   Genes: SA41_RS16875

69. guanosine kinase (GSNK), EC 2.7.1.73
   ATP + Guanosine => ADP + GMP + proton  (cytosol)
   Genes: SA41_RS12290

70. Guanosine Aminohydrolase (r1384), EC 3.5.4.15
   Guanosine + Water + proton <=> Ammonium + xanthosine  (cytosol)
   Genes: SA41_RS22390

71. Xanthosine hydrolase (XTSNH), EC 3.2.2.8
   Water + xanthosine => D-ribose + Xanthine  (cytosol)
   Genes: SA41_RS16875

72. 5-Nucleotidase (XMP) (NTD10), EC 3.1.3.5
   Water + Xanthosine 5-phosphate => hydrogenphosphate + xanthosine  (cytosol)
   Genes: SA41_RS24890 or SA41_RS16790 or SA41_RS12275

73. Ribonucleoside-Diphosphate Reductase (ADP) (RNDR1), EC 1.17.4.1
   ADP + Reduced thioredoxin => dADP + Water + Oxidized thioredoxin  (cytosol)
   Genes: SA41_RS10360 or (SA41_RS08950 and SA41_RS08940 and SA41_RS08945) or SA41_RS10355

74. Ribonucleoside-Diphosphate Reductase (GDP) (RNDR2), EC 1.17.4.1
   GDP + Reduced thioredoxin => dGDP + Water + Oxidized thioredoxin  (cytosol)
   Genes: SA41_RS10360 or (SA41_RS08945 and SA41_RS08950 and SA41_RS08940) or SA41_RS10355

75. Ribonucleoside-Diphosphate Reductase (UDP) (RNDR4), EC 1.17.4.1
   Reduced thioredoxin + UDP => dUDP + Water + Oxidized thioredoxin  (cytosol)
   Genes: SA41_RS10360 or (SA41_RS08945 and SA41_RS08940 and SA41_RS08950) or SA41_RS10355

76. ribonucleoside-triphosphate reductase (ATP) (RNTR1), EC 1.17.4.2
   ATP + Reduced thioredoxin => dATP + Water + Oxidized thioredoxin  (cytosol)
   Genes: SA41_RS24185

77. ribonucleoside-triphosphate reductase (GTP) (RNTR2), EC 1.17.4.2
   GTP + Reduced thioredoxin => dGTP + Water + Oxidized thioredoxin  (cytosol)
   Genes: SA41_RS24185

78. Sulfate Adenylyltransferase (SADT), EC 2.7.7.4
   ATP + proton + sulfate => 5-adenylyl sulfate(2-) + Diphosphate  (cytosol)
   Genes: 1265652.3.1486_9.peg or 1265652.3.1487_10.peg

79. Adenylyl-Sulfate Kinase (ADSK), EC 2.7.1.25
   5-adenylyl sulfate(2-) + ATP => ADP + proton + Phosphoadenosine phosphosulfate  (cytosol)
   Genes: 1265652.3.1485.peg

80. 3, 5-Bisphosphate Nucleotidase (Paps) (BPNT2), EC 3.1.3.7
   Water + Phosphoadenosine phosphosulfate => 5-adenylyl sulfate(2-) + hydrogenphosphate  (cytosol)
   Genes: WP_001241923.1

81. Thymidine Kinase (ATP:Thymidine) (TMDK1), EC 2.7.1.145, 2.7.1.21
   ATP + Thymidine => ADP + dTMP + proton  (cytosol)
   Genes: (WP_000068097.1 or SA41_RS12355) or WP_001173663.1

82. UMP Kinase (UMPK), EC 2.7.4.14, 2.7.4.22, 2.7.4.4
   ATP + UMP <=> ADP + UDP  (cytosol)
   Genes: (SA41_RS12305 or WP_001220237.1) or (WP_000046966.1 or SA41_RS24390)

83. ITPcytidine 5-phosphotransferase (CYTDK3), EC 2.7.4.14
   Cytidine + ITP(3-) => CMP + proton + IDP(3-)  (cytosol)
   Genes: (SA41_RS28095 or WP_000125007.1) or (WP_000806795.1 or SA41_RS18445)

84. Nucleoside-Diphosphate Kinase (ATP:IDP) (NDPK9), EC 2.7.4.6
   ATP + IDP(3-) <=> ADP + ITP(3-)  (cytosol)
   Genes: SA41_RS26535 or WP_000963846.1

Genes: WP_000589380.1, SA41_RS28320, 1265652.3.1041_17.peg, WP_001220237.1, SA41_RS12305, WP_000281716.1, SA41_RS20340, SA41_RS21665, SA41_RS17895, WP_001270913.1, SA41_RS28595, 1265652.3.1485.peg, 1265652.3.2704.peg, WP_000428200.1, SA41_RS13685, SA41_RS08250, SA41_RS28325, WP_001241923.1, SA41_RS28605, SA41_RS18600, WP_000207646.1, SA41_RS10100, SA41_RS19645, WP_000132082.1, SA41_RS18445, WP_000806795.1, SA41_RS28095, WP_000125007.1, SA41_RS15555, WP_000565565.1, SA41_RS19640, WP_001234783.1, SA41_RS24390, WP_000046966.1, SA41_RS13230, WP_000535396.1, SA41_RS12355, WP_000068097.1, WP_001173663.1, SA41_RS16485, WP_000224864.1, WP_001119748.1, 1265652.3.2324.peg, 1265652.3.4209_17.peg, SA41_RS16875, SA41_RS12290, SA41_RS20235, WP_001089447.1, 1265652.3.4210_19.peg, SA41_RS26535, WP_000963846.1, 1265652.3.4223_16.peg, SA41_RS24890, SA41_RS16790, SA41_RS12275, SA41_RS18545, SA41_RS24400, SA41_RS25110, SA41_RS10360, SA41_RS08950, SA41_RS08940, SA41_RS08945, SA41_RS10355, SA41_RS24185, 1265652.3.1486_9.peg, 1265652.3.1487_10.peg, 1265652.3.4403_20.peg, SA41_RS22390